Pantothenate and CoA biosynthesis in Gardnerella vaginalis
Subsystem of 2702.334 (emmamglass/bacterialvaginosis_interactions), a genome-scale metabolic model of Gardnerella vaginalis. It holds 9 reactions and 6 genes.
The model file names no subsystems; reactions are grouped by the subsystem or pathway that their identifiers have in BiGG, VMH, KEGG or MetaCyc, so a group may be only a fragment of its pathway.
The model names genes by KEGG entries, such as gva:HMPREF0424_1194. These are probably homologs, not this organism's own genes.

reaction | equation | compartment | EC | gene rule | PMID
rxn06023_c: CoA:apo-[acyl-carrier-protein] pantetheinephosphotransferase | apo-ACP + CoA <=> Adenosine 3-5-bisphosphate + ACP | cytosol | 2.7.8.-, 2.7.8.7 | gva:HMPREF0424_1194 | -
rxn37906_c: (R)-Pantoate:NADP+ 2-oxidoreductase | Pantoate + NADP <=> 2-Dehydropantoate + NADPH + H+ | cytosol | 1.1.1.169 | gva:HMPREF0424_1333 | -
rxn02128_c: ATP:pantothenate 4'-phosphotransferase | Pantetheine + ATP <=> Phosphopantetheine + ADP + H+ | cytosol | 2.7.1.33, 2.7.1.34 | gva:HMPREF0424_1063 | -
rxn32643_c: Pantetheine-Phosphate Adenylyltransferase | Phosphopantetheine + ATP => PPi + Dephospho-CoA | cytosol | 2.7.7.3 | gva:HMPREF0424_0332 | -
rxn33067_c: Dephospho-Coa Kinase | Dephospho-CoA + ATP => ADP + CoA + H+ | cytosol | 2.7.1.24 | gva:HMPREF0424_0605 | -
rxn03047_c: ATP:pantothenate 4'-phosphotransferase | N-Pantothenoylcysteine + ATP <=> (R)-4'-Phosphopantothenoyl-L-cysteine + ADP + H+ | cytosol | 2.7.1.33 | gva:HMPREF0424_1063 | -
rxn33164_c: Acetolactate Synthase | 2 Pyruvate + H+ => ALCTT + CO2 | cytosol | 2.2.1.6 | gva:HMPREF0424_1043 | -
rxn02130_c: (R)-pantetheine amidohydrolase | H2O + Pantetheine <=> PAN + Cysteamine | cytosol | 3.5.1.92 | - | -
rxn12510_c: ATP:pantothenate 4'-phosphotransferase | PAN + ATP <=> 4-phosphopantothenate + ADP + H+ | cytosol | 2.7.1.33 | gva:HMPREF0424_1063 | -